Purine catabolism in Delftia acidovorans CCUG 274B
Subsystem of AGORA2 Delftia acidovorans CCUG 274B, a genome-scale metabolic model of Delftia acidovorans CCUG 274B, version 2.01. It holds 9 reactions and 29 genes.

reaction | equation | compartment | EC | gene rule | PMID
5AIZCDC: 5aizc decarboxylase | 5-amino-1-(5-phospho-D-ribosyl)imidazole-4-carboxylate + H+ => 5-amino-1-(5-phospho-D-ribosyl)imidazole + CO2 | cytosol | 4.1.1.21 | (HMPREF9701_RS12780 and HMPREF9701_RS12775) or HMPREF9701_RS12775 or HMPREF9701_RS12780 | -
5HISAH: 5-Hydroxyisourate amidohydrolase | 5-Hydroxyisourate + H2O <=> 5-Hydroxy-2-oxo-4-ureido-2,5-dihydro-1H-imidazole-5-carboxylate + H+ | cytosol | - | HMPREF9701_RS20545 or HMPREF9701_RS04085 or WP_016450291.1 or WP_016447929.1 | -
ADA: Adenosine Deaminase | Adenosine + H2O + H+ => Inosine + Ammonium | cytosol | 3.5.4.4 | HMPREF9701_RS17735 or WP_016449760.1 | -
ADNUC: adenosine hydrolase | Adenosine + H2O => Adenine + D-ribose | cytosol | 3.2.2.8 | HMPREF9701_RS07060 or WP_016448463.1 | -
ALLTN: allantoinase | Allantoin + H2O => allantoate + H+ | cytosol | 3.5.2.5 | WP_013803714.1 or WP_016447518.1 | -
ALLTNR: (S)(+)-Allantoin racemase | Allantoin <=> (R)-Allantoin | cytosol | - | WP_016449031.1 or WP_016446470.1 | -
GUAD: Guanine Deaminase | Guanine + H2O + H+ => Ammonium + Xanthine | cytosol | 3.5.4.3 | (WP_013803687.1 or WP_016449646.1 or HMPREF9701_RS04040 or HMPREF9701_RS17720 or HMPREF9701_RS15540) or (HMPREF9701_RS17735 or WP_016449760.1) | -
r0502: Xanthine:NAD+ Oxidoreductase | H2O + NAD+ + Xanthine => H+ + NADH + Urate | cytosol | 1.17.1.4 | HMPREF9701_RS27805 or ((HMPREF9701_RS07005 or HMPREF9701_RS28360) and (HMPREF9701_RS07000 or HMPREF9701_RS28365) and (HMPREF9701_RS07005 or HMPREF9701_RS28355)) | -
NTD11: 5-Nucleotidase (IMP) | H2O + IMP => Inosine + phosphate | cytosol | 3.1.3.5, 3.1.3.99 | WP_016448743.1 or HMPREF9701_RS08690 or HMPREF9701_RS08585 or HMPREF9701_RS14805 | -